One subsystem of 1403335.5 (emmamglass/PATHGENN), a genome-scale metabolic model of Porphyromonas gingivalis 381: 5 reactions and 9 genes.
The model file names no subsystems; reactions are grouped by the subsystem or pathway that their identifiers have in BiGG, VMH, KEGG or MetaCyc, so a group may be only a fragment of its pathway.
The model names genes by KEGG entries, such as pgn:PGN_0723. These are probably homologs, not this organism's own genes.

1. Succinate-Semialdehyde:Nadp+ Oxidoreductase (Coa-Acylating), EC 1.2.1.76
   NADPH + H+ + Succinyl-CoA <-> 4-Oxobutanoate + NADP + CoA  (cytosol)
   Genes: pgn:PGN_0723

2. 4-Hydroxybutanoate:NAD+ oxidoreductase, EC 1.1.1.61, 1.2.1.16
   NADH + H+ + 4-Oxobutanoate <-> NAD + 4-Hydroxybutanoate  (cytosol)
   Genes: pgi:PG_0689

3. RXN-8889, EC 2.8.3.-
   4-Hydroxybutanoate + Acetyl-CoA <-> 4-Hydroxybutyryl-CoA + Acetate  (cytosol)
   Genes: pcag:NCTC12856_01248 or pgn:PGN_1888 or med:MELS_0437 or pgn:PGN_0725

4. Butanoyl-CoA:acetate CoA-transferase, EC 2.8.3.8
   Acetate + Butyryl-CoA <-> Butyrate + Acetyl-CoA  (cytosol)
   Genes: pgi:PG_1066 or pgn:PGN_1171

5. Vinylacetyl-CoA delta3-delta2-isomerase, EC 5.3.3.3
   3-Butenoyl-CoA <-> Crotonyl-CoA  (cytosol)
   Genes: pgn:PGN_0727

Subsystem: Butanoate metabolism